Pantothenate and CoA biosynthesis in an organism or community that the file does not name
Subsystem of 2015_07_07_model (marichards/methanococcus), a genome-scale metabolic model of an organism or community that the file does not name. It holds 11 reactions and 9 genes.
The model file names no subsystems; reactions are grouped by the subsystem or pathway that their identifiers have in BiGG, VMH, KEGG or MetaCyc, so a group may be only a fragment of its pathway.

1. ATP:pantothenate 4'-phosphotransferase (rxn12510_c0), EC 2.7.1.33
   ATP + PAN ⇌ ADP + 4-phosphopantothenate  (cytosol)
   Genes: mmp0398
   KEGG R03018

2. phosphopantothenate-cysteine ligase (rxn09177_c0), EC 6.3.2.5
   CTP + L-Cysteine + 4-phosphopantothenate → CMP + PPi + R-4'-Phosphopantothenoyl-L-cysteine  (cytosol)
   Genes: mmp0204 or mmp1606
   KEGG R04231

3. N-[(R)-4'-Phosphopantothenoyl]-L-cysteine carboxy-lyase (rxn02341_c0), EC 4.1.1.36
   H + R-4'-Phosphopantothenoyl-L-cysteine → CO2 + Phosphopantetheine  (cytosol)
   Genes: (mmp0204 or mmp1606) and (mmp0204 or mmp1606)
   KEGG R03269

4. ATP:pantetheine-4'-phosphate adenylyltransferase (rxn02175_c0), EC 2.7.7.3
   ATP + Phosphopantetheine ⇌ PPi + Dephospho-CoA  (cytosol)
   Genes: mmp1093
   KEGG R03035

5. ATP:dephospho-CoA 3'-phosphotransferase (rxn00100_c0), EC 2.7.1.24
   ATP + Dephospho-CoA → CoA + ADP  (cytosol)
   Genes: mmp1071 or mmp1282
   KEGG R00130

6. (R)-4'-Phosphopantothenate:L-cysteine ligase (rxn12512_c0), EC 6.3.2.5
   ATP + L-Cysteine + 4-phosphopantothenate → PPi + R-4'-Phosphopantothenoyl-L-cysteine + AMP  (cytosol)
   Genes: mmp0204 or mmp1606
   KEGG R04230

7. 2,3-Dihydroxy-3-methylbutanoate:NADP+ oxidoreductase (isomerizing) (rxn02186_c0), EC 1.1.1.86
   H + NADPH + ALCTT ⇌ NADP + 2_3-Dihydroxy-isovalerate  (cytosol)
   Genes: mmp0654
   KEGG R03051

8. 2,3-Dihydroxy-3-methylbutanoate hydro-lyase (rxn00898_c0), EC 4.2.1.9
   2_3-Dihydroxy-isovalerate → H2O + 3-Methyl-2-oxobutanoate  (cytosol)
   Genes: mmp0318
   KEGG R01209

9. 5,10-Methylenetetrahydrofolate:3-methyl-2-oxobutanoate (rxn00912_c0), EC 2.1.2.11
   H2O + 3-Methyl-2-oxobutanoate + 5-10-Methylenetetrahydrofolate → 2-Dehydropantoate + Tetrahydrofolate  (cytosol)
   KEGG R01226

10. (R)-Pantoate:NADP+ 2-oxidoreductase (rxn01790_c0), EC 1.1.1.169
   NADP + Pantoate ⇌ H + NADPH + 2-Dehydropantoate  (cytosol)
   Genes: mmp0672 or mmp0654
   KEGG R02472

11. CoA:apo-[acyl-carrier-protein] pantetheinephosphotransferase (rxn06023_c0), EC 2.7.8.7
   CoA + apo-ACP → ACP + Adenosine_3-5-bisphosphate  (cytosol)
   KEGG R01625

Genes: mmp1071, mmp1282, mmp0204, mmp1606, mmp0318, mmp0398, mmp0654, mmp1093, mmp0672